One subsystem of Path2Models BMID000000140830, a genome-scale metabolic model of Ferroglobus placidus (strain DSM 10642 / AEDII12DO): 19 reactions and 32 genes.
The model assigns no subsystems; reactions are grouped by the KEGG pathway of their KEGG reaction, so a group may be only a fragment of its pathway. Arrows are two-way because the pipeline did not curate directions.

1. ATP:L-aspartate 4-phosphotransferase, EC 2.7.2.4
   ATP + L-aspartate(1-) ⇌ 4-phosphonato-L-aspartic acid(2-) + ADP  (intracellular)
   Genes: FERP_RS04025 [Ferp_0804] or MetaCyc_GHX0_834_MONOMER or MetaCyc_GHX0_1409_MONOMER or MetaCyc_GHX0_820_MONOMER

2. L-Aspartate-4-semialdehyde:NADP+ oxidoreductase (phosphorylating), EC 1.2.1.11
   H(+) + 4-phosphonato-L-aspartic acid(2-) + NADPH ⇌ L-aspartate 4-semialdehyde + NADP(+) + phosphate  (intracellular)
   Genes: asd [Ferp_1128] or MetaCyc_GHX0_1150_MONOMER

3. L-Homoserine:NAD+ oxidoreductase, EC 1.1.1.3
   H(+) + NADH(2-) + L-aspartate 4-semialdehyde ⇌ L-homoserine zwitterion + NAD(+)  (intracellular)
   Genes: FERP_RS00305 [Ferp_0062]

4. L-homoserine:NADP+ oxidoreductase, EC 1.1.1.3
   H(+) + L-aspartate 4-semialdehyde + NADPH ⇌ L-homoserine zwitterion + NADP(+)  (intracellular)
   Genes: FERP_RS00305 [Ferp_0062] or MetaCyc_GHX0_64_MONOMER

5. ATP:L-homoserine O-phosphotransferase, EC 2.7.1.39
   H(+) + O-phosphonato-L-homoserine(2-) + ADP ⇌ ATP + L-homoserine zwitterion  (intracellular)

6. 3-Phospho-D-glycerate:NAD+ 2-oxidoreductase, EC 1.1.1.95
   H(+) + NADH(2-) + 3-phospho-hydroxypyruvate ⇌ 3-phospho-D-glycerate + NAD(+)  (intracellular)
   Genes: serA [Ferp_2111] or MetaCyc_GHX0_2158_MONOMER

7. 2-Phospho-D-glycerate 2,3-phosphomutase, EC 5.4.2.1, 5.4.2.4
   3-phospho-D-glycerate ⇌ 2-phospho-D-glycerate  (intracellular)
   Genes: FERP_RS00855 [Ferp_0171] or FERP_RS10095 [Ferp_2010] or MetaCyc_GHX0_175_MONOMER or MetaCyc_GHX0_2054_MONOMER

8. dihydrolipoylprotein:NAD+ oxidoreductase, EC 1.8.1.4
   H(+) + NADH(2-) + lipoylprotein ⇌ dihydrolipoylprotein + NAD(+)  (intracellular)
   Genes: FERP_RS03895 [Ferp_0777]

9. S-aminomethyldihydrolipoylprotein:(6S)-tetrahydrofolate aminomethyltransferase (ammonia-forming), EC 2.1.2.10
   NH4(+) + dihydrolipoylprotein + (6R)-5,10-methylenetetrahydrofolate ⇌ (6S)-5,6,7,8-tetrahydrofolate + S(8)-aminomethyldihydrolipoylprotein  (intracellular)
   Genes: glyA [Ferp_1734]

10. 5,10-Methylenetetrahydrofolate:glycine hydroxymethyltransferase, EC 2.1.2.1
   (6R)-5,10-methylenetetrahydrofolate + H2O + glycine ⇌ L-serine + (6S)-5,6,7,8-tetrahydrofolate  (intracellular)
   Genes: glyA [Ferp_1734] or MetaCyc_GHX0_1771_MONOMER

11. O-phospho-L-serine phosphohydrolase, EC 3.1.3.2, 3.1.3.26, 3.1.3.3, 3.1.3.8
   H2O + O-phospho-L-serine ⇌ L-serine + phosphate  (intracellular)
   Genes: serB [Ferp_0598] or MetaCyc_GHX0_610_MONOMER

12. CDP-diacylglycerol:L-serine 3-phosphatidyltransferase, EC 2.7.8.8
   H(+) + CMP + 3-sn-phosphatidyl-L-serine ⇌ a CDP-diacylglycerol + L-serine  (intracellular)
   Genes: FERP_RS07005 [Ferp_1409] or MetaCyc_GHX0_1437_MONOMER

13. L-serine hydro-lyase [adding 1-C-(indol-3-yl)glycerol 3-phosphate; L-tryptophan and glyceraldehyde-3-phosphate-forming], EC 4.2.1.20
   H2O + D-glyceraldehyde 3-phosphate + L-tryptophan zwitterion ⇌ L-serine + (1S,2R)-1-C-(indol-3-yl)glycerol 3-phosphate(2-)  (intracellular)
   Genes: FERP_RS06575 [Ferp_1322] or trpB [Ferp_1999] or trpA [Ferp_2000] or MetaCyc_GHX0_2042_MONOMER or MetaCyc_GHX0_2043_MONOMER

14. L-Serine:glyoxylate aminotransferase, EC 2.6.1.45
   L-serine + glyoxylate ⇌ glycine + 3-hydroxypyruvate  (intracellular)
   Genes: glyA [Ferp_1734]

15. sarcosine:oxygen oxidoreductase (demethylating), EC 1.5.3.1
   H2O + sarcosine + dioxygen ⇌ hydrogen peroxide + glycine + formaldehyde  (intracellular)
   Genes: FERP_RS12795 [Ferp_2556] or FERP_RS12810 [Ferp_2559]

16. sarcosine:electron-transfer flavoprotein oxidoreductase (demethylating), EC 1.5.8.3
   H2O + Electron-transferring flavoprotein + sarcosine ⇌ a reduced electron-transfer flavoprotein + glycine + formaldehyde  (intracellular)
   Genes: FERP_RS12795 [Ferp_2556] or FERP_RS12810 [Ferp_2559]

17. O-phospho-L-homoserine phosphate-lyase (adding water;L-threonine-forming), EC 4.2.3.1, 4.2.99.2
   O-phosphonato-L-homoserine(2-) + H2O ⇌ L-threonine zwitterion + phosphate  (intracellular)
   Genes: thrC [Ferp_0737] or thrC [Ferp_2213] or MetaCyc_GHX0_751_MONOMER or MetaCyc_GHX0_2262_MONOMER

18. Trimethylaminoacetate:L-homosysteine S-methyltransferase, EC 2.1.1.5
   homocysteine zwitterion + betaine ⇌ N,N-dimethylglycine zwitterion + L-methionine zwitterion  (intracellular)
   Genes: FERP_RS08670 [Ferp_1730]

19. 3-Phosphoserine:2-oxoglutarate aminotransferase, EC 2.6.1.52
   2-oxoglutarate + O-phospho-L-serine ⇌ 3-phospho-hydroxypyruvate + L-glutamate  (intracellular)

Genes: FERP_RS00855, FERP_RS10095, MetaCyc_GHX0_175_MONOMER, MetaCyc_GHX0_2054_MONOMER, serA, MetaCyc_GHX0_2158_MONOMER, FERP_RS04025, MetaCyc_GHX0_834_MONOMER, MetaCyc_GHX0_1409_MONOMER, MetaCyc_GHX0_820_MONOMER, FERP_RS12795, FERP_RS12810, serB, MetaCyc_GHX0_610_MONOMER, glyA, MetaCyc_GHX0_1771_MONOMER, thrC, MetaCyc_GHX0_751_MONOMER, MetaCyc_GHX0_2262_MONOMER, asd, MetaCyc_GHX0_1150_MONOMER, FERP_RS00305, MetaCyc_GHX0_64_MONOMER, FERP_RS03895, FERP_RS07005, MetaCyc_GHX0_1437_MONOMER, FERP_RS06575, trpB, trpA, MetaCyc_GHX0_2042_MONOMER, MetaCyc_GHX0_2043_MONOMER, FERP_RS08670

Subsystem: Glycine, serine and threonine metabolism